# Cardiolipin Biosynthesis CL(14:0/22:6(4Z,7Z,10Z,13Z,16Z,19Z)/20:2(11Z,14Z)/16:0) (SMP0299458)

Organism: Mus musculus
Category: Metabolite Pathway / Metabolic

## Summary
Cardiolipin (CL) is an important component of the inner mitochondrial membrane where it constitutes about 20% of the total lipid composition. It is essential for the optimal function of numerous enzymes that are involved in mitochondrial energy metabolism (Wikipedia). Cardiolipin biosynthesis occurs mainly in the mitochondria, but there also exists an alternative synthesis route for CDP-diacylglycerol that takes place in the endoplasmic reticulum. This second route may supplement this pathway. All membrane-localized enzymes are coloured dark green in the image. First, dihydroxyacetone phosphate (or glycerone phosphate) from glycolysis is used by the cytosolic enzyme glycerol-3-phosphate dehydrogenase [NAD(+)] to synthesize sn-glycerol 3-phosphate. Second, the mitochondrial outer membrane enzyme glycerol-3-phosphate acyltransferase esterifies an acyl-group to the sn-1 position of sn-glycerol 3-phosphate to form 1-acyl-sn-glycerol 3-phosphate (lysophosphatidic acid or LPA). Third, the enzyme 1-acyl-sn-glycerol-3-phosphate acyltransferase converts LPA into phosphatidic acid (PA or 1,2-diacyl-sn-glycerol 3-phosphate) by esterifying an acyl-group to the sn-2 position of the glycerol backbone. PA is then transferred to the inner mitochondrial membrane to continue cardiolipin synthesis. Fourth, magnesium-dependent phosphatidate cytidylyltransferase catalyzes the conversion of PA into CDP-diacylglycerol. Fifth, CDP-diacylglycerol--glycerol-3-phosphate 3-phosphatidyltransferase synthesizes phosphatidylglycerophosphate (PGP). Sixth, phosphatidylglycerophosphatase and protein-tyrosine phosphatase dephosphorylates PGP to form phosphatidylglycerol (PG). Last, cardiolipin synthase catalyzes the synthesis of cardiolipin by transferring a phosphatidyl group from a second CDP-diacylglycerol to PG. It requires a divalent metal cation cofactor.

## Reactions among these elements
1. Dihydroxyacetone phosphate + NADH => Glycerol 3-phosphate + NAD; catalysed by Glycerol-3-phosphate dehydrogenase [NAD(+)], cytoplasmic (Gpd1)
2. CDP-DG(14:0/18:1(9Z)) + Glycerol 3-phosphate => PGP(14:0/18:1(9Z)) + Cytidine monophosphate; catalysed by CDP-diacylglycerol--glycerol-3-phosphate 3-phosphatidyltransferase, mitochondrial
3. Tetradecanoyl-CoA  + Glycerol 3-phosphate => Coenzyme A + LysoPA(14:0/0:0); catalysed by Glycerol-3-phosphate acyltransferase (Gpam), glycerol-3-phosphate acyltransferase
4. LysoPA(14:0/0:0) + Oleoyl-CoA => Coenzyme A + PA(14:0/18:1(9Z)); catalysed by 1-Acyl-sn-glycerol-3-phosphate acyltransferase epsilon

## Proteins
Glycerol-3-phosphate dehydrogenase [NAD(+)], cytoplasmic (Gpd1, P13707); Glycerol-3-phosphate dehydrogenase [NAD(+)], cytoplasmic (Gpd1, Q5DTS5); 1-Acyl-sn-glycerol-3-phosphate acyltransferase epsilon (Agpat5, Q9D1E8); 1-acyl-sn-glycerol-3-phosphate acyltransferase epsilon (Agpat5, Q8CGN6); Phosphatidate cytidylyltransferase 2 (Cds2, Q99L43); Phosphatidate cytidylyltransferase 2 (Cds2, Q6NSU1); CDP-diacylglycerol--glycerol-3-phosphate 3-phosphatidyltransferase, mitochondrial (Pgs1, Q8BHF7); CDP-diacylglycerol--glycerol-3-phosphate 3-phosphatidyltransferase, mitochondrial (Pgs1, Q8R4R7); Phosphatidylglycerophosphatase and protein-tyrosine phosphatase 1 (Ptpmt1, Q66GT5); Phosphatidylglycerophosphatase and protein-tyrosine phosphatase 1 (Ptpmt1, Q9D622); Glycerol-3-phosphate acyltransferase; Cardiolipin synthase

## Genes in the diagram
Gpam, Crls1

## Metabolites
CDP-DG(14:0/18:1(9Z)); Coenzyme A; Cytidine monophosphate; Cytidine triphosphate; Dihydroxyacetone phosphate; Glycerol 3-phosphate; Hydrogen Ion; LysoPA(14:0/0:0); NAD; NADH; Oleoyl-CoA; PA(14:0/18:1(9Z)); PG(16:0/16:0); PGP(14:0/18:1(9Z)); Phosphate; Pyrophosphate; Tetradecanoyl-CoA ; Water

## References
PMID 3027100, PMID 3755721, PMID 3015943, PMID 1721057, PMID 16682971, PMID 16141072